One subsystem of AGORA2 Helicobacter pylori SJM180, a genome-scale metabolic model of Helicobacter pylori SJM180, version 2.01: 11 reactions and 12 genes.
Reactions are grouped by the subsystem they have in other AGORA2 strains.

- D-ribulose 5-phosphate(2-) => 3,4-dihydroxy-2-butanone 4-phosphate + Formate + H+ in the cytoplasm. 3,4-Dihydroxy-2-butanone-4-phosphate synthase (EC 4.1.99.12), encoded by 765962.4.811_6.peg.
- 4-(1-D-Ribitylamino)-5-aminouracil + 3,4-dihydroxy-2-butanone 4-phosphate => 6,7-Dimethyl-8-(1-D-ribityl)lumazine + 2 H2O + phosphate in the cytoplasm. riboflavin synthase (EC 2.5.1.9), encoded by 765962.4.2_8.peg.
- 2 6,7-Dimethyl-8-(1-D-ribityl)lumazine => 4-(1-D-Ribitylamino)-5-aminouracil + Riboflavin in the cytoplasm. riboflavin synthase (EC 2.5.1.9), encoded by 765962.4.1632_10.peg.
- ATP + Riboflavin => ADP + FMN + H+ in the cytoplasm. Riboflavin Kinase (EC 2.7.1.26), encoded by 765962.4.379_17_19.peg.
- ATP + FMN + H+ => FAD + Diphosphate in the cytoplasm. FMN Adenylyltransferase (EC 2.7.7.2), encoded by 765962.4.379_17_19.peg.
- 2,5-Diamino-6-(ribosylamino)-4-(3H)-pyrimidinone 5-phosphate + H2O + H+ => 5-Amino-6-(5-phosphoribosylamino)uracil + Ammonium in the cytoplasm. diaminohydroxyphosphoribosylaminopryrimidine deaminase (25drapp) (EC 3.5.4.26), encoded by 765962.4."1542_2_5.peg or 765962.4.285_4".peg.
- 5-Amino-6-(5-phosphoribosylamino)uracil + H+ + NADPH => 5-Amino-6-(5-phosphoribitylamino)uracil + NADP+ in the cytoplasm. 5-amino-6-(5-phosphoribosylamino)uracil reductase (EC 1.1.1.193), encoded by 765962.4.1542_2_5.peg.
- 4 Fe2+ + 4 H+ + O2 => 4 Fe3+ + 2 H2O in the cytoplasm. Ferroxidase (EC 1.16.3.1), encoded by HPSJM_RS01255.
- GTP + 3 H2O => 2,5-Diamino-6-hydroxy-4-(5-phosphoribosylamino)-pyrimidine + Formate + 2 H+ + Diphosphate in the cytoplasm. GTP cyclohydrolase II (EC 3.5.4.25), encoded by 765962.4."809.peg or 765962.4.811_6".peg.
- 2,5-Diamino-6-hydroxy-4-(5-phosphoribosylamino)-pyrimidine + H2O + H+ => 5-Amino-6-(5-phosphoribosylamino)uracil + Ammonium in the cytoplasm. diaminohydroxyphosphoribosylaminopyrimidine deaminase (EC 3.5.4.26), encoded by HPSJM_RS07420 and HPSJM_RS07420.
- ATP + GTP => AMP + Guanosine 3-diphosphate 5-triphosphate + H+ in the cytoplasm. GTP diphosphokinase (EC 2.7.6.5), encoded by HPSJM_RS03775.

Genes: 765962.4.1542_2_5.peg, 765962.4.811_6.peg, HPSJM_RS07420, 765962.4."1542_2_5.peg, 765962.4.285_4".peg, HPSJM_RS01255, 765962.4.379_17_19.peg, 765962.4."809.peg, 765962.4.811_6".peg, HPSJM_RS03775, 765962.4.2_8.peg, 765962.4.1632_10.peg

Subsystem: Vitamin B2 metabolism